One subsystem of simplified_wt_putida (SBGlab/PET2PHA), a genome-scale metabolic model of Pseudomonas putida KT2440: 3 reactions and 2 genes.
The model file names no subsystems; reactions are grouped by the subsystem or pathway that their identifiers have in BiGG, VMH, KEGG or MetaCyc, so a group may be only a fragment of its pathway.

- trans_Aconitate <=> cis_Aconitate in the cytosol. aconitate isomerase spontaneous (EC 5.3.3.7), no gene assigned.
- trans_Aconitate + S Adenosyl L methionine => E 3 carboxy 2 pentenedioate 6 methyl ester + S Adenosyl L homocysteine in the cytosol. Trans aconitate methyltransferase (EC 2.1.1.144), encoded by PP_2545.
- D_Mannose <=> D_Glucose in the cytosol. Manose epimerase, encoded by PP_1014.

Subsystem: Alternate Carbon